One subsystem of nies144 (asaldivar93/haematococcus_lacustris), a genome-scale metabolic model of an organism or community that the file does not name: 3 reactions (part 1 of 2).

1. Biomass (autotrophic)
   6.26301e-05 alpha-Carotene [chloroplast] + 0.0168267 L-Alanine [cytoplasm] + 1.2526e-05 Antheraxanthin [thylakoid] + 0.00715438 L-Arabinose [cytoplasm] + 0.000136872 L-Arginine [cytoplasm] + 0.0119921 L-Asparagine [cytoplasm] + 0.0119921 L-Aspartate [cytoplasm] + 0.000147202 2'-O-all-cis-5,9,12,15-octadecatetraenoyl-sulfoquinovosyldiacylglycerol (2'-18:4(5,9,12,15)/18:1(11Z)/16:0) [cytoplasm] + 0.00153177 2'-O-all-cis-5,9,12,15-octadecatetraenoyl-sulfoquinovosyldiacylglycerol (2'-18:4(5,9,12,15)/18:1(9Z)/16:0) [cytoplasm] + 0.00153177 2'-O-all-cis-5,9,12,15-octadecatetraenoyl-sulfoquinovosyldiacylglycerol (2'-18:4(5,9,12,15)/18:2(9Z,12Z)/16:0) [cytoplasm] + 0.00153177 2'-O-all-cis-5,9,12,15-octadecatetraenoyl-sulfoquinovosyldiacylglycerol (2'-18:4(5,9,12,15)/18:3(9Z,12Z,15Z)/16:0) [cytoplasm] + 0.00153177 2'-O-all-cis-5,9,12-octadecatrienoyl-sulfoquinovosyldiacylglycerol (2'-18:3(5,9,12)/18:1(11Z)/16:0) [cytoplasm] + 0.00121657 2'-O-all-cis-5,9,12-octadecatrienoyl-sulfoquinovosyldiacylglycerol (2'-18:3(5,9,12)/18:1(9Z)/16:0) [cytoplasm] + 0.000715672 2'-O-all-cis-5,9,12-octadecatrienoyl-sulfoquinovosyldiacylglycerol (2'-18:3(5,9,12)/18:2(9Z,12Z)/16:0) [cytoplasm] + 0.000749676 2'-O-all-cis-5,9,12-octadecatrienoyl-sulfoquinovosyldiacylglycerol (2'-18:3(5,9,12)/18:3(9Z,12Z,15Z)/16:0) [cytoplasm] + 4.87444 ATP [cytoplasm] + 0.000175364 beta-Carotene [thylakoid] + 0.0012526 Chlorophyll a [thylakoid] + 0.00205547 Chlorophyll b [thylakoid] + 0.0129446 CTP [cytoplasm] + 0.00236772 L-Cysteine [cytoplasm] + 0.000270764 dATP [cytoplasm] + 0.000481358 dCTP [cytoplasm] + 0.00104906 Digalactosyldiacylglycerol (1-(9Z)-octadecenoyl,2-hexadecanoyl, 18:1(9Z)/16:0) [chloroplast] + 0.00079998 Digalactosyldiacylglycerol (1-(9Z)-octadecenoyl,2-(7Z)-hexadecenoyl, 18:1(9Z)/16:1(7Z)) [chloroplast] + 0.00079998 Digalactosyldiacylglycerol (1-(9Z)-octadecenoyl,2-(9Z)-hexadecenoyl, 18:1(9Z)/16:1(9Z)) [chloroplast] + 0.000982423 Digalactosyldiacylglycerol (1-(9Z)-octadecenoyl,2-(7Z,10Z)-hexadecadienoyl, 18:1(9Z)/16:2(7Z,10Z)) [chloroplast] + 0.00073566 Digalactosyldiacylglycerol (1-(9Z)-octadecenoyl,2-(4Z,7Z,10Z)-hexadecatrienoyl, 18:1(9Z)/16:3(4Z,7Z,10Z)) [chloroplast] + 0.00073566 Digalactosyldiacylglycerol (1-(9Z)-octadecenoyl,2-(7Z,10Z,13Z)-hexadecatrienoyl, 18:1(9Z)/16:3(7Z,10Z,13Z)) [chloroplast] + 0.000555528 Digalactosyldiacylglycerol (1-(9Z,12Z)-octadecadienoyl,2-hexadecanoyl, 18:2(9Z,12Z)/16:0) [chloroplast] + 0.000306445 Digalactosyldiacylglycerol (1-(9Z,12Z)-octadecadienoyl,2-(7Z)-hexadecenoyl, 18:2(9Z,12Z)/16:1(7Z)) [chloroplast] + 0.000306445 Digalactosyldiacylglycerol (1-(9Z,12Z)-octadecadienoyl,2-(9Z)-hexadecenoyl, 18:2(9Z,12Z)/16:1(9Z)) [chloroplast] + 0.000488887 Digalactosyldiacylglycerol (1-(9Z,12Z)-octadecadienoyl,2-(7Z,10Z)-hexadecadienoyl, 18:2(9Z,12Z)/16:2(7Z,10Z)) [chloroplast] + 0.000242124 Digalactosyldiacylglycerol (1-(9Z,12Z)-octadecadienoyl,2-(4Z,7Z,10Z)-hexadecatrienoyl, 18:2(9Z,12Z)/16:3(4Z,7Z,10Z)) [chloroplast] + 0.000242124 Digalactosyldiacylglycerol (1-(9Z,12Z)-octadecadienoyl,2-(7Z,10Z,13Z)-hexadecatrienoyl, 18:2(9Z,12Z)/16:3(7Z,10Z,13Z)) [chloroplast] + 0.000605467 Digalactosyldiacylglycerol (1-(9Z,12Z,15Z)-octadecatrienoyl,2-hexadecanoyl, 18:3(9Z,12Z,15Z)/16:0) [chloroplast] + 0.000808147 Digalactosyldiacylglycerol (1-(9Z,12Z,15Z)-octadecatrienoyl,2-(7Z,10Z)-hexadecadienoyl, 18:3(9Z,12Z,15Z)/16:2(7Z,10Z)) [chloroplast] + 0.000561384 Digalactosyldiacylglycerol (1-(9Z,12Z,15Z)-octadecatrienoyl,2-(4Z,7Z,10Z)-hexadecatrienoyl, 18:3(9Z,12Z,15Z)/16:3(4Z,7Z,10Z)) [chloroplast] + 0.000561384 Digalactosyldiacylglycerol (1-(9Z,12Z,15Z)-octadecatrienoyl,2-(7Z,10Z,13Z)-hexadecatrienoyl, 18:3(9Z,12Z,15Z)/16:3(7Z,10Z,13Z)) [chloroplast] + 0.000481358 dGTP [cytoplasm] + 2.49974e-05 diacylglyceryl-N,N,N-trimethylhomoserine (18:1(9Z)/18:2(9Z,12Z)) [cytoplasm] + 5.01276e-05 diacylglyceryl-N,N,N-trimethylhomoserine (18:1(9Z)/18:3(5Z,9Z,12Z)) [cytoplasm] + 3.3507e-05 diacylglyceryl-N,N,N-trimethylhomoserine (18:1(9Z)/18:4(5Z,9Z,12Z,15Z)) [cytoplasm] + 9.25828e-06 diacylglyceryl-N,N,N-trimethylhomoserine (18:2(9Z,12Z)/18:1(11Z)) [cytoplasm] + 9.25828e-06 diacylglyceryl-N,N,N-trimethylhomoserine (18:2(9Z,12Z)/18:1(9Z)) [cytoplasm] + 5.0127e-05 diacylglyceryl-N,N,N-trimethylhomoserine (18:2(9Z,12Z)/18:2(9Z,12Z)) [cytoplasm] + 0.000201042 diacylglyceryl-N,N,N-trimethylhomoserine (18:2(9Z,12Z)/18:3(5Z,9Z,12Z)) [cytoplasm] + 9.33224e-06 diacylglyceryl-N,N,N-trimethylhomoserine (18:2(9Z,12Z)/18:4(5Z,9Z,12Z,15Z)) [cytoplasm] + 4.1773e-05 diacylglyceryl-N,N,N-trimethylhomoserine (18:3(9Z,12Z,15Z)/18:1(11Z)) [cytoplasm] + 4.1773e-05 diacylglyceryl-N,N,N-trimethylhomoserine (18:3(9Z,12Z,15Z)/18:1(9Z)) [cytoplasm] + 0.000134386 diacylglyceryl-N,N,N-trimethylhomoserine (18:3(9Z,12Z,15Z)/18:3(5Z,9Z,12Z)) [cytoplasm] + 5.05291e-05 diacylglyceryl-N,N,N-trimethylhomoserine (18:3(9Z,12Z,15Z)/18:4(5Z,9Z,12Z,15Z)) [cytoplasm] + 0.000270764 dTTP [cytoplasm] + 0.0199786 D-Galactose [cytoplasm] + 0.177306 alpha-D-glucose [cytoplasm] + 0.00513151 L-Glutamine [cytoplasm] + 0.0151758 L-Glutamate [cytoplasm] + 0.0146693 Glycine [cytoplasm] + 0.0129446 GTP [cytoplasm] + 3.71297 H2O [cytoplasm] + 0.00224579 L-Histidine [cytoplasm] + 0.00539268 L-Isoleucine [cytoplasm] + 0.0129857 L-Leucine [cytoplasm] + 8.1419e-05 Loroxanthin [thylakoid] + 0.000156575 Lutein [thylakoid] + 0.00759574 L-Lysine [cytoplasm] + 0.0135482 D-Mannose [cytoplasm] + 0.00294649 L-Methionine [cytoplasm] + 0.000538952 Monogalactosyldiacylglycerol (1-(9Z)-octadecenoyl,2-hexadecanoyl, 18:1(9Z)/16:0) [chloroplast] + 0.000495692 Monogalactosyldiacylglycerol (1-(9Z)-octadecenoyl,2-(7Z)-hexadecenoyl, 18:1(9Z)/16:1(7Z)) [chloroplast] + 0.000495692 Monogalactosyldiacylglycerol (1-(9Z)-octadecenoyl,2-(9Z)-hexadecenoyl, 18:1(9Z)/16:1(9Z)) [chloroplast] + 0.000730187 Monogalactosyldiacylglycerol (1-(9Z)-octadecenoyl,2-(7Z,10Z)-hexadecadienoyl, 18:1(9Z)/16:2(7Z,10Z)) [chloroplast] + 0.000730187 Monogalactosyldiacylglycerol (1-(9Z)-octadecenoyl,2-(7Z,10Z,13Z)-hexadecatrienoyl, 18:1(9Z)/16:3(7Z,10Z,13Z)) [chloroplast] + 0.000874017 Monogalactosyldiacylglycerol (1-(9Z,12Z)-octadecadienoyl,2-hexadecanoyl, 18:2(9Z,12Z)/16:0) [chloroplast] + 0.000830757 Monogalactosyldiacylglycerol (1-(9Z,12Z)-octadecadienoyl,2-(7Z)-hexadecenoyl, 18:2(9Z,12Z)/16:1(7Z)) [chloroplast] + 0.000830757 Monogalactosyldiacylglycerol (1-(9Z,12Z)-octadecadienoyl,2-(9Z)-hexadecenoyl, 18:2(9Z,12Z)/16:1(9Z)) [chloroplast] + 0.00166224 Monogalactosyldiacylglycerol (1-(9Z,12Z)-octadecadienoyl,2-(7Z,10Z)-hexadecadienoyl, 18:2(9Z,12Z)/16:2(7Z,10Z)) [chloroplast] + 0.00106525 Monogalactosyldiacylglycerol (1-(9Z,12Z)-octadecadienoyl,2-(4Z,7Z,10Z)-hexadecatrienoyl, 18:2(9Z,12Z)/16:3(4Z,7Z,10Z)) [chloroplast] + 0.00106525 Monogalactosyldiacylglycerol (1-(9Z,12Z)-octadecadienoyl,2-(7Z,10Z,13Z)-hexadecatrienoyl, 18:2(9Z,12Z)/16:3(7Z,10Z,13Z)) [chloroplast] + 0.000402792 Monogalactosyldiacylglycerol (1-(9Z,12Z)-octadecadienoyl,2-(4Z,7Z,10Z,13Z)-hexadecatetraenoyl, 18:2(9Z,12Z)/16:4(4Z,7Z,10Z,13Z)) [chloroplast] + 0.000470618 Monogalactosyldiacylglycerol (1-(9Z,12Z,15Z)-octadecatrienoyl,2-hexadecanoyl, 18:3(9Z,12Z,15Z)/16:0) [chloroplast] + 0.00125884 Monogalactosyldiacylglycerol (1-(9Z,12Z,15Z)-octadecatrienoyl,2-(7Z,10Z)-hexadecadienoyl, 18:3(9Z,12Z,15Z)/16:2(7Z,10Z)) [chloroplast] + 0.000661853 Monogalactosyldiacylglycerol (1-(9Z,12Z,15Z)-octadecatrienoyl,2-(4Z,7Z,10Z)-hexadecatrienoyl, 18:3(9Z,12Z,15Z)/16:3(4Z,7Z,10Z)) [chloroplast] + 0.000661853 Monogalactosyldiacylglycerol (1-(9Z,12Z,15Z)-octadecatrienoyl,2-(7Z,10Z,13Z)-hexadecatrienoyl, 18:3(9Z,12Z,15Z)/16:3(7Z,10Z,13Z)) [chloroplast] + 0.00353398 Monogalactosyldiacylglycerol (1-(9Z,12Z,15Z)-octadecatrienoyl,2-(4Z,7Z,10Z,13Z)-hexadecatetraenoyl, 18:3(9Z,12Z,15Z)/16:4(4Z,7Z,10Z,13Z)) [chloroplast] + 6.8893e-05 Neoxanthin [thylakoid] + 0.000238435 1-Phosphatidyl-D-myo-inositol (1-(11Z)-octadecenoyl,2-hexadecanoyl, 18:1(11Z)/16:0) [cytoplasm] + 3.20971e-05 1-Phosphatidyl-D-myo-inositol (1-(9Z)-octadecenoyl,2-hexadecanoyl, 18:1(9Z)/16:0) [cytoplasm] + 0.00142046 phosphatidylethanolamine (18:0/18:3(5Z,9Z,12Z)) [cytoplasm] + 8.11607e-05 phosphatidylethanolamine (18:0/18:4(5Z,9Z,12Z,15Z)) [cytoplasm] + 0.00148236 phosphatidylethanolamine (18:1(11Z)/18:3(5Z,9Z,12Z)) [cytoplasm] + 1.57978e-05 phosphatidylethanolamine (18:1(11Z)/18:4(5Z,9Z,12Z,15Z)) [cytoplasm] + 0.00148236 phosphatidylethanolamine (18:1(9Z)/18:3(5Z,9Z,12Z)) [cytoplasm] + 4.78722e-07 phosphatidylethanolamine (18:1(9Z)/18:4(5Z,9Z,12Z,15Z)) [cytoplasm] + 0.00229368 phosphatidylethanolamine (18:2(9Z,12Z)/18:3(5Z,9Z,12Z)) [cytoplasm] + 0.00175907 Phosphatidylglycerol (1-(11Z)-octadecenoyl,2-hexadecanoyl, 18:1(11Z)/16:0) [chloroplast] + 0.000893044 Phosphatidylglycerol (1-(11Z)-octadecenoyl,2-(3E)-hexadecenoyl, 18:1(11Z)/16:1(3E)) [chloroplast] + 0.00175907 Phosphatidylglycerol (1-(9Z)-octadecenoyl,2-hexadecanoyl, 18:1(9Z)/16:0) [chloroplast] + 0.000893044 Phosphatidylglycerol (1-(9Z)-octadecenoyl,2-(3E)-hexadecenoyl, 18:1(9Z)/16:1(3E)) [chloroplast] + 0.00125711 Phosphatidylglycerol (1-(9Z,12Z)-octadecadienoyl,2-hexadecanoyl, 18:2(9Z,12Z)/16:0) [chloroplast] + 0.000391069 Phosphatidylglycerol (1-(9Z,12Z)-octadecadienoyl,2-(3E)-hexadecenoyl, 18:2(9Z,12Z)/16:1(3E)) [chloroplast] + 0.0012522 Phosphatidylglycerol (1-(9Z,12Z,15Z)-octadecatrienoyl,2-hexadecanoyl, 18:3(9Z,12Z,15Z)/16:0) [chloroplast] + 0.000386165 Phosphatidylglycerol (1-(9Z,12Z,15Z)-octadecatrienoyl,2-(3E)-hexadecenoyl, 18:3(9Z,12Z,15Z)/16:1(3E)) [chloroplast] + 0.00570932 L-Phenylalanine [cytoplasm] + 0.00777778 L-Proline [cytoplasm] + 0.00903483 L-Serine [cytoplasm] + 0.000303765 Sulfoquinovosyldiacylglycerol (dihexadecanoyl, n-C16:0) [chloroplast] + 0.00104184 Sulfoquinovosyldiacylglycerol (1-(11Z)-octadecenoyl,2-hexadecanoyl, 18:1(11Z)/16:0) [chloroplast] + 0.00104184 Sulfoquinovosyldiacylglycerol (1-(9Z)-octadecenoyl,2-hexadecanoyl, 18:1(9Z)/16:0) [chloroplast] + 0.000528424 Sulfoquinovosyldiacylglycerol (1-(9Z,12Z)-octadecadienoyl,2-hexadecanoyl, 18:2(9Z,12Z)/16:0) [chloroplast] + 0.000563277 Sulfoquinovosyldiacylglycerol (1-(9Z,12Z,15Z)-octadecatrienoyl,2-hexadecanoyl, 18:3(9Z,12Z,15Z)/16:0) [chloroplast] + 0.0181368 starch n=300 repeat units (80 repeat units amylose, 220 repeat units amylopectin, corresponds to maize starch) [chloroplast] + 0.000177562 Triacylglycerol (16:0/18:1(11Z)/16:0) [cytoplasm] + 0.000139966 Triacylglycerol (16:0/18:1(11Z)/18:0) [cytoplasm] + 0.000242337 Triacylglycerol (16:0/18:1(11Z)/18:1(11Z)) [cytoplasm] + 0.000242337 Triacylglycerol (16:0/18:1(11Z)/18:1(9Z)) [cytoplasm] + 0.000344106 Triacylglycerol (16:0/18:1(11Z)/18:3(5Z,9Z,12Z)) [cytoplasm] + 0.000161177 Triacylglycerol (16:0/18:1(11Z)/18:4(5Z,9Z,12Z,15Z)) [cytoplasm] + 0.000177562 Triacylglycerol (16:0/18:1(9Z)/16:0) [cytoplasm] + 0.000139966 Triacylglycerol (16:0/18:1(9Z)/18:0) [cytoplasm] + 0.000242337 Triacylglycerol (16:0/18:1(9Z)/18:1(11Z)) [cytoplasm] + 0.000242337 Triacylglycerol (16:0/18:1(9Z)/18:1(9Z)) [cytoplasm] + 0.000344106 Triacylglycerol (16:0/18:1(9Z)/18:3(5Z,9Z,12Z)) [cytoplasm] + 0.000161177 Triacylglycerol (16:0/18:1(9Z)/18:4(5Z,9Z,12Z,15Z)) [cytoplasm] + 0.000139966 Triacylglycerol (18:0/18:1(9Z)/16:0) [cytoplasm] + 0.00010237 Triacylglycerol (18:0/18:1(9Z)/18:0) [cytoplasm] + 0.000204741 Triacylglycerol (18:0/18:1(9Z)/18:1(11Z)) [cytoplasm] + 0.000204741 Triacylglycerol (18:0/18:1(9Z)/18:1(9Z)) [cytoplasm] + 0.000306509 Triacylglycerol (18:0/18:1(9Z)/18:3(5Z,9Z,12Z)) [cytoplasm] + 0.000156048 Triacylglycerol (18:0/18:1(9Z)/18:4(5Z,9Z,12Z,15Z)) [cytoplasm] + 0.000242337 Triacylglycerol (18:1(11Z)/18:1(11Z)/16:0) [cytoplasm] + 0.000204741 Triacylglycerol (18:1(11Z)/18:1(11Z)/18:0) [cytoplasm] + 0.000307111 Triacylglycerol (18:1(11Z)/18:1(11Z)/18:1(11Z)) [cytoplasm] + 0.000307111 Triacylglycerol (18:1(11Z)/18:1(11Z)/18:1(9Z)) [cytoplasm] + 0.00040888 Triacylglycerol (18:1(11Z)/18:1(11Z)/18:3(5Z,9Z,12Z)) [cytoplasm] + 0.000156407 Triacylglycerol (18:1(11Z)/18:1(11Z)/18:4(5Z,9Z,12Z,15Z)) [cytoplasm] + 0.000242337 Triacylglycerol (18:1(11Z)/18:1(9Z)/16:0) [cytoplasm] + 0.000204741 Triacylglycerol (18:1(11Z)/18:1(9Z)/18:0) [cytoplasm] + 0.000307111 Triacylglycerol (18:1(11Z)/18:1(9Z)/18:1(11Z)) [cytoplasm] + 0.000307111 Triacylglycerol (18:1(11Z)/18:1(9Z)/18:1(9Z)) [cytoplasm] + 0.00040888 Triacylglycerol (18:1(11Z)/18:1(9Z)/18:3(5Z,9Z,12Z)) [cytoplasm] + 0.000156407 Triacylglycerol (18:1(11Z)/18:1(9Z)/18:4(5Z,9Z,12Z,15Z)) [cytoplasm] + 0.000242337 Triacylglycerol (18:1(9Z)/18:1(11Z)/16:0) [cytoplasm] + 0.000204741 Triacylglycerol (18:1(9Z)/18:1(11Z)/18:0) [cytoplasm] + 0.000307111 Triacylglycerol (18:1(9Z)/18:1(11Z)/18:1(11Z)) [cytoplasm] + 0.000307111 Triacylglycerol (18:1(9Z)/18:1(11Z)/18:1(9Z)) [cytoplasm] + 0.00040888 Triacylglycerol (18:1(9Z)/18:1(11Z)/18:3(5Z,9Z,12Z)) [cytoplasm] + 0.000156407 Triacylglycerol (18:1(9Z)/18:1(11Z)/18:4(5Z,9Z,12Z,15Z)) [cytoplasm] + 0.000242337 Triacylglycerol (18:1(9Z)/18:1(9Z)/16:0) [cytoplasm] + 0.000204741 Triacylglycerol (18:1(9Z)/18:1(9Z)/18:0) [cytoplasm] + 0.000307111 Triacylglycerol (18:1(9Z)/18:1(9Z)/18:1(11Z)) [cytoplasm] + 0.000307111 Triacylglycerol (18:1(9Z)/18:1(9Z)/18:1(9Z)) [cytoplasm] + 0.00040888 Triacylglycerol (18:1(9Z)/18:1(9Z)/18:3(5Z,9Z,12Z)) [cytoplasm] + 0.000156407 Triacylglycerol (18:1(9Z)/18:1(9Z)/18:4(5Z,9Z,12Z,15Z)) [cytoplasm] + 0.00762329 L-Threonine [cytoplasm] + 0.00155727 L-Tryptophan [cytoplasm] + 0.000166331 tetradecanoate (n-C14:0) [chloroplast] + 0.0043195 L-Tyrosine [cytoplasm] + 0.0072813 UTP [cytoplasm] + 0.00964453 L-Valine [cytoplasm] + 4.3841e-05 Violaxanthin [thylakoid] + 0.000166331 omega hydroxy tetradecanoate (n-C14:0) [chloroplast] + 3.7578e-05 Zeaxanthin [thylakoid] + 0.000853013 Phosphatidylcholine (18:2(9Z,12Z)/18:3(5Z,9Z,12Z)) [cytoplasm] + 0.000628046 Phosphatidylcholine (18:1(9Z)/18:2(9Z,12Z)) [cytoplasm] + 0.000557154 Phosphatidylcholine (18:1(9Z)/18:1(9Z)) [cytoplasm] + 0.000562217 Phosphatidylcholine (18:0/18:1(9Z)) [cytoplasm] + 0.000633109 Phosphatidylcholine (18:0/18:2(9Z,12Z)) [cytoplasm] + 0.000787184 Phosphatidylcholine (18:0/18:3(5Z,9Z,12Z)) [cytoplasm] + 0.000557154 Phosphatidylcholine (18:1(11Z)/18:1(9Z)) [cytoplasm] + 0.000628046 Phosphatidylcholine (18:1(11Z)/18:2(9Z,12Z)) [cytoplasm] + 0.000782121 Phosphatidylcholine (18:1(11Z)/18:3(5Z,9Z,12Z)) [cytoplasm] → 4.87444 ADP [cytoplasm] + 4.87444 H+ [cytoplasm] + 4.87444 Phosphate [cytoplasm]

2. Biomass (mixotrophic)
   6.6356e-07 alpha-Carotene [chloroplast] + 0.021171 L-Alanine [cytoplasm] + 1.32712e-07 Antheraxanthin [thylakoid] + 0.00800462 L-Arabinose [cytoplasm] + 0.000140807 L-Arginine [cytoplasm] + 0.0155178 L-Asparagine [cytoplasm] + 0.0155178 L-Aspartate [cytoplasm] + 0.000198856 2'-O-all-cis-5,9,12,15-octadecatetraenoyl-sulfoquinovosyldiacylglycerol (2'-18:4(5,9,12,15)/18:1(11Z)/16:0) [cytoplasm] + 0.00163473 2'-O-all-cis-5,9,12,15-octadecatetraenoyl-sulfoquinovosyldiacylglycerol (2'-18:4(5,9,12,15)/18:1(9Z)/16:0) [cytoplasm] + 0.00163473 2'-O-all-cis-5,9,12,15-octadecatetraenoyl-sulfoquinovosyldiacylglycerol (2'-18:4(5,9,12,15)/18:2(9Z,12Z)/16:0) [cytoplasm] + 0.00163473 2'-O-all-cis-5,9,12,15-octadecatetraenoyl-sulfoquinovosyldiacylglycerol (2'-18:4(5,9,12,15)/18:3(9Z,12Z,15Z)/16:0) [cytoplasm] + 0.00163473 2'-O-all-cis-5,9,12-octadecatrienoyl-sulfoquinovosyldiacylglycerol (2'-18:3(5,9,12)/18:1(11Z)/16:0) [cytoplasm] + 0.00128149 2'-O-all-cis-5,9,12-octadecatrienoyl-sulfoquinovosyldiacylglycerol (2'-18:3(5,9,12)/18:1(9Z)/16:0) [cytoplasm] + 0.0011283 2'-O-all-cis-5,9,12-octadecatrienoyl-sulfoquinovosyldiacylglycerol (2'-18:3(5,9,12)/18:2(9Z,12Z)/16:0) [cytoplasm] + 0.00107761 2'-O-all-cis-5,9,12-octadecatrienoyl-sulfoquinovosyldiacylglycerol (2'-18:3(5,9,12)/18:3(9Z,12Z,15Z)/16:0) [cytoplasm] + 6.50771 ATP [cytoplasm] + 1.85797e-06 beta-Carotene [thylakoid] + 0.00131611 Chlorophyll a [thylakoid] + 0.00240651 Chlorophyll b [thylakoid] + 0.0174869 CTP [cytoplasm] + 0.000839055 L-Cysteine [cytoplasm] + 0.000365776 dATP [cytoplasm] + 0.000650269 dCTP [cytoplasm] + 0.000893517 Digalactosyldiacylglycerol (1-(9Z)-octadecenoyl,2-hexadecanoyl, 18:1(9Z)/16:0) [chloroplast] + 0.000556045 Digalactosyldiacylglycerol (1-(9Z)-octadecenoyl,2-(7Z)-hexadecenoyl, 18:1(9Z)/16:1(7Z)) [chloroplast] + 0.000556045 Digalactosyldiacylglycerol (1-(9Z)-octadecenoyl,2-(9Z)-hexadecenoyl, 18:1(9Z)/16:1(9Z)) [chloroplast] + 0.00090984 Digalactosyldiacylglycerol (1-(9Z)-octadecenoyl,2-(7Z,10Z)-hexadecadienoyl, 18:1(9Z)/16:2(7Z,10Z)) [chloroplast] + 0.000507031 Digalactosyldiacylglycerol (1-(9Z)-octadecenoyl,2-(4Z,7Z,10Z)-hexadecatrienoyl, 18:1(9Z)/16:3(4Z,7Z,10Z)) [chloroplast] + 0.000507031 Digalactosyldiacylglycerol (1-(9Z)-octadecenoyl,2-(7Z,10Z,13Z)-hexadecatrienoyl, 18:1(9Z)/16:3(7Z,10Z,13Z)) [chloroplast] + 0.000853542 Digalactosyldiacylglycerol (1-(9Z,12Z)-octadecadienoyl,2-hexadecanoyl, 18:2(9Z,12Z)/16:0) [chloroplast] + 0.000516071 Digalactosyldiacylglycerol (1-(9Z,12Z)-octadecadienoyl,2-(7Z)-hexadecenoyl, 18:2(9Z,12Z)/16:1(7Z)) [chloroplast] + 0.000516071 Digalactosyldiacylglycerol (1-(9Z,12Z)-octadecadienoyl,2-(9Z)-hexadecenoyl, 18:2(9Z,12Z)/16:1(9Z)) [chloroplast] + 0.000869865 Digalactosyldiacylglycerol (1-(9Z,12Z)-octadecadienoyl,2-(7Z,10Z)-hexadecadienoyl, 18:2(9Z,12Z)/16:2(7Z,10Z)) [chloroplast] + 0.000467057 Digalactosyldiacylglycerol (1-(9Z,12Z)-octadecadienoyl,2-(4Z,7Z,10Z)-hexadecatrienoyl, 18:2(9Z,12Z)/16:3(4Z,7Z,10Z)) [chloroplast] + 0.000467057 Digalactosyldiacylglycerol (1-(9Z,12Z)-octadecadienoyl,2-(7Z,10Z,13Z)-hexadecatrienoyl, 18:2(9Z,12Z)/16:3(7Z,10Z,13Z)) [chloroplast] + 0.000636714 Digalactosyldiacylglycerol (1-(9Z,12Z,15Z)-octadecatrienoyl,2-hexadecanoyl, 18:3(9Z,12Z,15Z)/16:0) [chloroplast] + 0.00117245 Digalactosyldiacylglycerol (1-(9Z,12Z,15Z)-octadecatrienoyl,2-(7Z,10Z)-hexadecadienoyl, 18:3(9Z,12Z,15Z)/16:2(7Z,10Z)) [chloroplast] + 0.00076964 Digalactosyldiacylglycerol (1-(9Z,12Z,15Z)-octadecatrienoyl,2-(4Z,7Z,10Z)-hexadecatrienoyl, 18:3(9Z,12Z,15Z)/16:3(4Z,7Z,10Z)) [chloroplast] + 0.00076964 Digalactosyldiacylglycerol (1-(9Z,12Z,15Z)-octadecatrienoyl,2-(7Z,10Z,13Z)-hexadecatrienoyl, 18:3(9Z,12Z,15Z)/16:3(7Z,10Z,13Z)) [chloroplast] + 0.000650269 dGTP [cytoplasm] + 3.37691e-05 diacylglyceryl-N,N,N-trimethylhomoserine (18:1(9Z)/18:2(9Z,12Z)) [cytoplasm] + 6.77176e-05 diacylglyceryl-N,N,N-trimethylhomoserine (18:1(9Z)/18:3(5Z,9Z,12Z)) [cytoplasm] + 4.52648e-05 diacylglyceryl-N,N,N-trimethylhomoserine (18:1(9Z)/18:4(5Z,9Z,12Z,15Z)) [cytoplasm] + 1.25071e-05 diacylglyceryl-N,N,N-trimethylhomoserine (18:2(9Z,12Z)/18:1(11Z)) [cytoplasm] + 1.25071e-05 diacylglyceryl-N,N,N-trimethylhomoserine (18:2(9Z,12Z)/18:1(9Z)) [cytoplasm] + 6.77168e-05 diacylglyceryl-N,N,N-trimethylhomoserine (18:2(9Z,12Z)/18:2(9Z,12Z)) [cytoplasm] + 0.000271589 diacylglyceryl-N,N,N-trimethylhomoserine (18:2(9Z,12Z)/18:3(5Z,9Z,12Z)) [cytoplasm] + 1.2607e-05 diacylglyceryl-N,N,N-trimethylhomoserine (18:2(9Z,12Z)/18:4(5Z,9Z,12Z,15Z)) [cytoplasm] + 5.64313e-05 diacylglyceryl-N,N,N-trimethylhomoserine (18:3(9Z,12Z,15Z)/18:1(11Z)) [cytoplasm] + 5.64313e-05 diacylglyceryl-N,N,N-trimethylhomoserine (18:3(9Z,12Z,15Z)/18:1(9Z)) [cytoplasm] + 0.000181543 diacylglyceryl-N,N,N-trimethylhomoserine (18:3(9Z,12Z,15Z)/18:3(5Z,9Z,12Z)) [cytoplasm] + 6.826e-05 diacylglyceryl-N,N,N-trimethylhomoserine (18:3(9Z,12Z,15Z)/18:4(5Z,9Z,12Z,15Z)) [cytoplasm] + 0.000365776 dTTP [cytoplasm] + 0.024883 D-Galactose [cytoplasm] + 0.268754 alpha-D-glucose [cytoplasm] + 0.00839055 L-Glutamine [cytoplasm] + 0.0198249 L-Glutamate [cytoplasm] + 0.0182985 Glycine [cytoplasm] + 0.0174869 GTP [cytoplasm] + 5.01587 H2O [cytoplasm] + 0.00313342 L-Histidine [cytoplasm] + 0.00678673 L-Isoleucine [cytoplasm] + 0.0166478 L-Leucine [cytoplasm] + 8.62628e-07 Loroxanthin [thylakoid] + 1.6589e-06 Lutein [thylakoid] + 0.00987788 L-Lysine [cytoplasm] + 0.00525623 D-Mannose [cytoplasm] + 0.00408521 L-Methionine [cytoplasm] + 0.000474643 Monogalactosyldiacylglycerol (1-(9Z)-octadecenoyl,2-hexadecanoyl, 18:1(9Z)/16:0) [chloroplast] + 0.000381179 Monogalactosyldiacylglycerol (1-(9Z)-octadecenoyl,2-(7Z)-hexadecenoyl, 18:1(9Z)/16:1(7Z)) [chloroplast] + 0.000381179 Monogalactosyldiacylglycerol (1-(9Z)-octadecenoyl,2-(9Z)-hexadecenoyl, 18:1(9Z)/16:1(9Z)) [chloroplast] + 0.000682633 Monogalactosyldiacylglycerol (1-(9Z)-octadecenoyl,2-(7Z,10Z)-hexadecadienoyl, 18:1(9Z)/16:2(7Z,10Z)) [chloroplast] + 0.000682633 Monogalactosyldiacylglycerol (1-(9Z)-octadecenoyl,2-(7Z,10Z,13Z)-hexadecatrienoyl, 18:1(9Z)/16:3(7Z,10Z,13Z)) [chloroplast] + 0.000728671 Monogalactosyldiacylglycerol (1-(9Z,12Z)-octadecadienoyl,2-hexadecanoyl, 18:2(9Z,12Z)/16:0) [chloroplast] + 0.000635207 Monogalactosyldiacylglycerol (1-(9Z,12Z)-octadecadienoyl,2-(7Z)-hexadecenoyl, 18:2(9Z,12Z)/16:1(7Z)) [chloroplast] + 0.000635207 Monogalactosyldiacylglycerol (1-(9Z,12Z)-octadecadienoyl,2-(9Z)-hexadecenoyl, 18:2(9Z,12Z)/16:1(9Z)) [chloroplast] + 0.00219247 Monogalactosyldiacylglycerol (1-(9Z,12Z)-octadecadienoyl,2-(7Z,10Z)-hexadecadienoyl, 18:2(9Z,12Z)/16:2(7Z,10Z)) [chloroplast] + 0.000936661 Monogalactosyldiacylglycerol (1-(9Z,12Z)-octadecadienoyl,2-(4Z,7Z,10Z)-hexadecatrienoyl, 18:2(9Z,12Z)/16:3(4Z,7Z,10Z)) [chloroplast] + 0.000936661 Monogalactosyldiacylglycerol (1-(9Z,12Z)-octadecadienoyl,2-(7Z,10Z,13Z)-hexadecatrienoyl, 18:2(9Z,12Z)/16:3(7Z,10Z,13Z)) [chloroplast] + 0.000544134 Monogalactosyldiacylglycerol (1-(9Z,12Z)-octadecadienoyl,2-(4Z,7Z,10Z,13Z)-hexadecatetraenoyl, 18:2(9Z,12Z)/16:4(4Z,7Z,10Z,13Z)) [chloroplast] + 0.000692994 Monogalactosyldiacylglycerol (1-(9Z,12Z,15Z)-octadecatrienoyl,2-hexadecanoyl, 18:3(9Z,12Z,15Z)/16:0) [chloroplast] + 0.00215679 Monogalactosyldiacylglycerol (1-(9Z,12Z,15Z)-octadecatrienoyl,2-(7Z,10Z)-hexadecadienoyl, 18:3(9Z,12Z,15Z)/16:2(7Z,10Z)) [chloroplast] + 0.000900984 Monogalactosyldiacylglycerol (1-(9Z,12Z,15Z)-octadecatrienoyl,2-(4Z,7Z,10Z)-hexadecatrienoyl, 18:3(9Z,12Z,15Z)/16:3(4Z,7Z,10Z)) [chloroplast] + 0.000900984 Monogalactosyldiacylglycerol (1-(9Z,12Z,15Z)-octadecatrienoyl,2-(7Z,10Z,13Z)-hexadecatrienoyl, 18:3(9Z,12Z,15Z)/16:3(7Z,10Z,13Z)) [chloroplast] + 0.00477407 Monogalactosyldiacylglycerol (1-(9Z,12Z,15Z)-octadecatrienoyl,2-(4Z,7Z,10Z,13Z)-hexadecatetraenoyl, 18:3(9Z,12Z,15Z)/16:4(4Z,7Z,10Z,13Z)) [chloroplast] + 7.29916e-07 Neoxanthin [thylakoid] + 0.000322103 1-Phosphatidyl-D-myo-inositol (1-(11Z)-octadecenoyl,2-hexadecanoyl, 18:1(11Z)/16:0) [cytoplasm] + 4.33602e-05 1-Phosphatidyl-D-myo-inositol (1-(9Z)-octadecenoyl,2-hexadecanoyl, 18:1(9Z)/16:0) [cytoplasm] + 0.0014005 phosphatidylethanolamine (18:0/18:3(5Z,9Z,12Z)) [cytoplasm] + 0.000109641 phosphatidylethanolamine (18:0/18:4(5Z,9Z,12Z,15Z)) [cytoplasm] + 0.00127813 phosphatidylethanolamine (18:1(11Z)/18:3(5Z,9Z,12Z)) [cytoplasm] + 2.13414e-05 phosphatidylethanolamine (18:1(11Z)/18:4(5Z,9Z,12Z,15Z)) [cytoplasm] + 0.00127813 phosphatidylethanolamine (18:1(9Z)/18:3(5Z,9Z,12Z)) [cytoplasm] + 6.46708e-07 phosphatidylethanolamine (18:1(9Z)/18:4(5Z,9Z,12Z,15Z)) [cytoplasm] + 0.00409768 phosphatidylethanolamine (18:2(9Z,12Z)/18:3(5Z,9Z,12Z)) [cytoplasm] + 0.00219445 Phosphatidylglycerol (1-(11Z)-octadecenoyl,2-hexadecanoyl, 18:1(11Z)/16:0) [chloroplast] + 0.000798653 Phosphatidylglycerol (1-(11Z)-octadecenoyl,2-(3E)-hexadecenoyl, 18:1(11Z)/16:1(3E)) [chloroplast] + 0.00219445 Phosphatidylglycerol (1-(9Z)-octadecenoyl,2-hexadecanoyl, 18:1(9Z)/16:0) [chloroplast] + 0.000798653 Phosphatidylglycerol (1-(9Z)-octadecenoyl,2-(3E)-hexadecenoyl, 18:1(9Z)/16:1(3E)) [chloroplast] + 0.00233808 Phosphatidylglycerol (1-(9Z,12Z)-octadecadienoyl,2-hexadecanoyl, 18:2(9Z,12Z)/16:0) [chloroplast] + 0.000942281 Phosphatidylglycerol (1-(9Z,12Z)-octadecadienoyl,2-(3E)-hexadecenoyl, 18:2(9Z,12Z)/16:1(3E)) [chloroplast] + 0.00206322 Phosphatidylglycerol (1-(9Z,12Z,15Z)-octadecatrienoyl,2-hexadecanoyl, 18:3(9Z,12Z,15Z)/16:0) [chloroplast] + 0.000667408 Phosphatidylglycerol (1-(9Z,12Z,15Z)-octadecatrienoyl,2-(3E)-hexadecenoyl, 18:3(9Z,12Z,15Z)/16:1(3E)) [chloroplast] + 0.00724138 L-Phenylalanine [cytoplasm] + 0.010015 L-Proline [cytoplasm] + 0.0112947 L-Serine [cytoplasm] + 0.000410358 Sulfoquinovosyldiacylglycerol (dihexadecanoyl, n-C16:0) [chloroplast] + 0.000979671 Sulfoquinovosyldiacylglycerol (1-(11Z)-octadecenoyl,2-hexadecanoyl, 18:1(11Z)/16:0) [chloroplast] + 0.000979671 Sulfoquinovosyldiacylglycerol (1-(9Z)-octadecenoyl,2-hexadecanoyl, 18:1(9Z)/16:0) [chloroplast] + 0.000826483 Sulfoquinovosyldiacylglycerol (1-(9Z,12Z)-octadecadienoyl,2-hexadecanoyl, 18:2(9Z,12Z)/16:0) [chloroplast] + 0.000775785 Sulfoquinovosyldiacylglycerol (1-(9Z,12Z,15Z)-octadecatrienoyl,2-hexadecanoyl, 18:3(9Z,12Z,15Z)/16:0) [chloroplast] + 0.0173344 starch n=300 repeat units (80 repeat units amylose, 220 repeat units amylopectin, corresponds to maize starch) [chloroplast] + 0.000359218 Triacylglycerol (16:0/18:1(11Z)/16:0) [cytoplasm] + 0.000257221 Triacylglycerol (16:0/18:1(11Z)/18:0) [cytoplasm] + 0.000412443 Triacylglycerol (16:0/18:1(11Z)/18:1(11Z)) [cytoplasm] + 0.000412443 Triacylglycerol (16:0/18:1(11Z)/18:1(9Z)) [cytoplasm] + 0.000872931 Triacylglycerol (16:0/18:1(11Z)/18:3(5Z,9Z,12Z)) [cytoplasm] + 0.000217735 Triacylglycerol (16:0/18:1(11Z)/18:4(5Z,9Z,12Z,15Z)) [cytoplasm] + 0.000359218 Triacylglycerol (16:0/18:1(9Z)/16:0) [cytoplasm] + 0.000257221 Triacylglycerol (16:0/18:1(9Z)/18:0) [cytoplasm] + 0.000412443 Triacylglycerol (16:0/18:1(9Z)/18:1(11Z)) [cytoplasm] + 0.000412443 Triacylglycerol (16:0/18:1(9Z)/18:1(9Z)) [cytoplasm] + 0.000872931 Triacylglycerol (16:0/18:1(9Z)/18:3(5Z,9Z,12Z)) [cytoplasm] + 0.000217735 Triacylglycerol (16:0/18:1(9Z)/18:4(5Z,9Z,12Z,15Z)) [cytoplasm] + 0.000257221 Triacylglycerol (18:0/18:1(9Z)/16:0) [cytoplasm] + 0.000155223 Triacylglycerol (18:0/18:1(9Z)/18:0) [cytoplasm] + 0.000310445 Triacylglycerol (18:0/18:1(9Z)/18:1(11Z)) [cytoplasm] + 0.000310445 Triacylglycerol (18:0/18:1(9Z)/18:1(9Z)) [cytoplasm] + 0.000770934 Triacylglycerol (18:0/18:1(9Z)/18:3(5Z,9Z,12Z)) [cytoplasm] + 0.000210806 Triacylglycerol (18:0/18:1(9Z)/18:4(5Z,9Z,12Z,15Z)) [cytoplasm] + 0.000412443 Triacylglycerol (18:1(11Z)/18:1(11Z)/16:0) [cytoplasm] + 0.000310445 Triacylglycerol (18:1(11Z)/18:1(11Z)/18:0) [cytoplasm] + 0.000465667 Triacylglycerol (18:1(11Z)/18:1(11Z)/18:1(11Z)) [cytoplasm] + 0.000465667 Triacylglycerol (18:1(11Z)/18:1(11Z)/18:1(9Z)) [cytoplasm] + 0.000926157 Triacylglycerol (18:1(11Z)/18:1(11Z)/18:3(5Z,9Z,12Z)) [cytoplasm] + 0.000211291 Triacylglycerol (18:1(11Z)/18:1(11Z)/18:4(5Z,9Z,12Z,15Z)) [cytoplasm] + 0.000412443 Triacylglycerol (18:1(11Z)/18:1(9Z)/16:0) [cytoplasm] + 0.000310445 Triacylglycerol (18:1(11Z)/18:1(9Z)/18:0) [cytoplasm] + 0.000465667 Triacylglycerol (18:1(11Z)/18:1(9Z)/18:1(11Z)) [cytoplasm] + 0.000465667 Triacylglycerol (18:1(11Z)/18:1(9Z)/18:1(9Z)) [cytoplasm] + 0.000926157 Triacylglycerol (18:1(11Z)/18:1(9Z)/18:3(5Z,9Z,12Z)) [cytoplasm] + 0.000211291 Triacylglycerol (18:1(11Z)/18:1(9Z)/18:4(5Z,9Z,12Z,15Z)) [cytoplasm] + 0.000412443 Triacylglycerol (18:1(9Z)/18:1(11Z)/16:0) [cytoplasm] + 0.000310445 Triacylglycerol (18:1(9Z)/18:1(11Z)/18:0) [cytoplasm] + 0.000465667 Triacylglycerol (18:1(9Z)/18:1(11Z)/18:1(11Z)) [cytoplasm] + 0.000465667 Triacylglycerol (18:1(9Z)/18:1(11Z)/18:1(9Z)) [cytoplasm] + 0.000926157 Triacylglycerol (18:1(9Z)/18:1(11Z)/18:3(5Z,9Z,12Z)) [cytoplasm] + 0.000211291 Triacylglycerol (18:1(9Z)/18:1(11Z)/18:4(5Z,9Z,12Z,15Z)) [cytoplasm] + 0.000412443 Triacylglycerol (18:1(9Z)/18:1(9Z)/16:0) [cytoplasm] + 0.000310445 Triacylglycerol (18:1(9Z)/18:1(9Z)/18:0) [cytoplasm] + 0.000465667 Triacylglycerol (18:1(9Z)/18:1(9Z)/18:1(11Z)) [cytoplasm] + 0.000465667 Triacylglycerol (18:1(9Z)/18:1(9Z)/18:1(9Z)) [cytoplasm] + 0.000926157 Triacylglycerol (18:1(9Z)/18:1(9Z)/18:3(5Z,9Z,12Z)) [cytoplasm] + 0.000211291 Triacylglycerol (18:1(9Z)/18:1(9Z)/18:4(5Z,9Z,12Z,15Z)) [cytoplasm] + 0.00951131 L-Threonine [cytoplasm] + 0.000335622 L-Tryptophan [cytoplasm] + 0.000224867 tetradecanoate (n-C14:0) [chloroplast] + 0.00549427 L-Tyrosine [cytoplasm] + 0.00983634 UTP [cytoplasm] + 0.0121619 L-Valine [cytoplasm] + 4.64493e-07 Violaxanthin [thylakoid] + 0.000224867 omega hydroxy tetradecanoate (n-C14:0) [chloroplast] + 3.98137e-07 Zeaxanthin [thylakoid] + 0.00176577 Phosphatidylcholine (18:2(9Z,12Z)/18:3(5Z,9Z,12Z)) [cytoplasm] + 0.00112087 Phosphatidylcholine (18:1(9Z)/18:2(9Z,12Z)) [cytoplasm] + 0.000496944 Phosphatidylcholine (18:1(9Z)/18:1(9Z)) [cytoplasm] + 0.000562956 Phosphatidylcholine (18:0/18:1(9Z)) [cytoplasm] + 0.00118688 Phosphatidylcholine (18:0/18:2(9Z,12Z)) [cytoplasm] + 0.00120787 Phosphatidylcholine (18:0/18:3(5Z,9Z,12Z)) [cytoplasm] + 0.000496944 Phosphatidylcholine (18:1(11Z)/18:1(9Z)) [cytoplasm] + 0.00112087 Phosphatidylcholine (18:1(11Z)/18:2(9Z,12Z)) [cytoplasm] + 0.00114186 Phosphatidylcholine (18:1(11Z)/18:3(5Z,9Z,12Z)) [cytoplasm] + 1.74171e-07 Rhodopsin [chloroplast] → 6.50771 ADP [cytoplasm] + 6.50771 H+ [cytoplasm] + 6.50771 Phosphate [cytoplasm]

Subsystem: G Biomass